SRR9220670.asm1 (Gibbons-Lab/2021_microbiome_course_data): Glutamate metabolism
Organism: an organism or community that the file does not name
8 reactions and 16 genes.
The model file names no subsystems; reactions are grouped by the subsystem or pathway that their identifiers have in BiGG, VMH, KEGG or MetaCyc, so a group may be only a fragment of its pathway.

reaction | equation | compartment | EC | gene rule | PMID
GLUNpp: Glutaminase | L-Glutamine + H2O => L-Glutamate + Ammonium | periplasm | 1.4.1.13, 1.4.7.1, 3.5.1.2, 3.5.1.38, 4.3.3.6, 6.3.4.2, 6.3.5.2, 6.3.5.4, 6.3.5.5 | k141_76_7 | -
UDPACGLP: UDP N acetylglucosamine diphosphorylase | N-Acetyl-D-glucosamine 1-phosphate + H+ + UTP <=> Diphosphate + UDP-N-acetyl-D-galactosamine | cytosol | 2.7.7.23 | k141_36_20 | -
GLNS: Glutamine synthetase | ATP + L-Glutamate + Ammonium => ADP + L-Glutamine + H+ + Phosphate | cytosol | 6.3.1.2 | k141_74_59 | -
GLUN: Glutaminase | L-Glutamine + H2O => L-Glutamate + Ammonium | cytosol | 1.4.1.13, 1.4.7.1, 3.5.1.2, 3.5.1.38, 4.3.3.6, 6.3.4.2, 6.3.5.2, 6.3.5.4, 6.3.5.5 | k141_33_12 or k141_36_16 or k141_4_1 or k141_4_2 or k141_76_6 or (k141_67_57 and k141_67_59) | -
GLUDxi: Glutamate dehydrogenase  NAD | L-Glutamate + H2O + NAD+ <=> 2-Oxoglutarate + H+ + NADH + Ammonium | cytosol | 1.4.1.2, 1.4.1.3, 1.4.1.4 | k141_37_21 | -
GLUDy: Glutamate dehydrogenase (NADP) | L-Glutamate + H2O + NADP+ <=> 2-Oxoglutarate + H+ + NADPH + Ammonium | cytosol | 1.4.1.13, 1.4.1.3, 1.4.1.4 | k141_37_21 or (k141_2_20 and k141_36_16) | -
GLUSx: Glutamate synthase  NADH2 | 2-Oxoglutarate + L-Glutamine + H+ + NADH => 2 L-Glutamate + NAD+ | cytosol | 1.4.1.14 | k141_27_43 or k141_2_20 or k141_36_16 or (k141_2_20 and k141_2_21) or (k141_2_20 and k141_37_41) | -
GLUSy: Glutamate synthase (NADPH) | 2-Oxoglutarate + L-Glutamine + H+ + NADPH => 2 L-Glutamate + NADP+ | cytosol | 1.4.1.13 | k141_27_43 or k141_2_20 or k141_36_16 or k141_41_7 or (k141_2_20 and k141_2_21) or (k141_2_20 and k141_36_16) | -

Genes: k141_74_59, k141_37_21, k141_2_20, k141_36_16, k141_33_12, k141_4_1, k141_4_2, k141_76_6, k141_67_57, k141_67_59, k141_76_7, k141_27_43, k141_2_21, k141_37_41, k141_41_7, k141_36_20